Model Exported from COBRA Toolbox (emilpaulitz/PCM): Phenylpropanoid biosynthesis
Organism: an organism or community that the file does not name
3 reactions and 12 genes.

reaction | equation | compartment | EC | gene rule | PMID
R08987 | S-Adenosylmethionine + N1,N5,N10-Tri(hydroxyferuloyl) spermidine => Adenosylhomocysteine + H+, proton + N1,N5-Di(hydroxyferuloyl)-N10-sinapoyl spermidine | chloroplast | 2.1.1.- | lcl_NC_052612.1_prot_XP_010054791.1_2709 or lcl_NC_052621.1_prot_XP_010031618.2_598 or lcl_NC_052621.1_prot_XP_039158687.1_599 or lcl_NC_052621.1_prot_XP_039158688.1_597 | -
sinapoylcholine sinapohydrolase | H2O, water + Sinapine => Choline + Sinapate | chloroplast | 3.1.1.49 | Potri.004G054300 or Potri.011G064100 or Potri.T102501 or Potri.005G053100 or Potri.004G054400 or Potri.T143700 or Potri.T143600 or Potri.015G089700 | -
coniferin beta-D-glucosidase | H2O, water + Coniferin => Glucose + Coniferyl alcohol | chloroplast | 3.2.1.126 | - | -